One subsystem of filtered-Reactions.tbl (DriesClose/Validation-PaRMMoSaHN), a genome-scale metabolic model of an organism or community that the file does not name: 13 reactions and 7 genes.

1. quinone reductase, EC 7.1.1.2, 1.6.5.3
   H+ + NADH + Menaquinone 7 → NAD + mql7  (cytosol)
   Genes: EGBHEG_01910

2. NADH:ubiquinone oxidoreductase, EC 7.1.1.2, 1.6.5.3
   H+ + NADH + Q → NAD + QH2  (cytosol)
   Genes: (EGBHEG_02490 and EGBHEG_02510 and EGBHEG_02515 and EGBHEG_02520 and (EGBHEG_06455 or EGBHEG_10855)) or EGBHEG_01910

3. NADH dehydrogenase (ubiquinone-8 & 3 protons) (periplasm), EC 7.1.1.2, 1.6.5.3
   5 H+ [cytosol] + NADH [cytosol] + Ubiquinone-8 [cytosol] ⇌ NAD [cytosol] + 4 H+ [extracellular space] + Ubiquinol-8 [cytosol]
   Genes: EGBHEG_01910

4. dihydronicotinamide adenine dinucleotide-coenzyme Q reductase, EC 7.1.1.2, 1.6.5.3
   H+ + NADH + Ubiquinone-8 → NAD + Ubiquinol-8  (cytosol)
   Genes: EGBHEG_01910

5. Complex I dehydrogenase, EC 7.1.1.2, 1.6.5.3
   H+ + NADH + Ubiquinone-6 → NAD + Ubiquinol-6  (cytosol)
   Genes: EGBHEG_01910

6. NADH dehydrogenase (menaquinone-7 & 4 protons), EC 7.1.1.2, 1.6.5.3
   5 H+ [cytosol] + NADH [cytosol] + Menaquinone 7 [cytosol] → NAD [cytosol] + 4 H+ [extracellular space] + mql7 [cytosol]
   Genes: EGBHEG_01910

7. NADH dehydrogenase (methylmenaquinone-7 & 4 protons), EC 7.1.1.2, 1.6.5.3
   5 H+ [cytosol] + NADH [cytosol] + methylmenaquinone 7 [cytosol] ⇌ NAD [cytosol] + 4 H+ [extracellular space] + methymenaquinol 7 [cytosol]
   Genes: EGBHEG_01910

8. NADH dehydrogenase (menaquinone-8 & 0 protons), EC 7.1.1.2, 1.6.5.3
   H+ + NADH + Menaquinone 8 → NAD + Menaquinol 8  (cytosol)
   Genes: EGBHEG_01910

9. NADH dehydrogenase (menaquinone-8 & 3 protons) (periplasm), EC 7.1.1.2, 1.6.5.3
   NAD [cytosol] + 3 H+ [extracellular space] + Menaquinol 8 [cytosol] → 4 H+ [cytosol] + NADH [cytosol] + Menaquinone 8 [cytosol]
   Genes: EGBHEG_01910

10. NADH dehydrogenase (menaquinone-8 & 2 protons), EC 7.1.1.2, 1.6.5.3
   3 H+ [cytosol] + NADH [cytosol] + Menaquinone 8 [cytosol] → NAD [cytosol] + 2 H+ [extracellular space] + Menaquinol 8 [cytosol]
   Genes: EGBHEG_01910

11. NADH dehydrogenase (demethylmenaquinone-8 & 3 protons) (periplasm), EC 7.1.1.2, 1.6.5.3
   NAD [cytosol] + 3 H+ [extracellular space] + 2-Demethylmenaquinol 8 [cytosol] → 4 H+ [cytosol] + NADH [cytosol] + 2-Demethylmenaquinone 8 [cytosol]
   Genes: EGBHEG_01910

12. quinone reductase, EC 7.1.1.2, 1.6.5.3
   H+ + NADH + 2-Demethylmenaquinone 8 → NAD + 2-Demethylmenaquinol 8  (cytosol)
   Genes: EGBHEG_01910

13. NADH dehydrogenase (demethylmenaquinone-8 & 2.8 protons), EC 7.1.1.2, 1.6.5.3
   3.8 H+ [cytosol] + NADH [cytosol] + 2-Demethylmenaquinone 8 [cytosol] → NAD [cytosol] + 2.8 H+ [extracellular space] + 2-Demethylmenaquinol 8 [cytosol]
   Genes: EGBHEG_01910

Genes: EGBHEG_01910, EGBHEG_02490, EGBHEG_02510, EGBHEG_02515, EGBHEG_02520, EGBHEG_06455, EGBHEG_10855

Subsystem: NADH to cytochrome bo oxidase electron transfer I